L_lactis_310 (DriesClose/Validation-PaRMMoSaHN): tetradecanoate biosynthesis (mitochondria)
Organism: an organism or community that the file does not name
42 reactions and 9 genes.

1. (3R)-3-Hydroxybutanoyl-[acyl-carrier-protein] hydro-lyase (rxn05329_c0), EC 4.2.1.59, 4.2.1.58, 4.2.1.60, 4.2.1.61
   (R)-3-Hydroxybutanoyl-[acyl-carrier protein] -> H2O + But-2-enoyl-[acyl-carrier protein]  (cytosol)
   Genes: MAHDIM_03190 or MAHDIM_04635

2. 3-hydroxyacyl-[acyl-carrier-protein] dehydratase (n-C4:0) (rxn07981_c0), EC 4.2.1.59, 4.2.1.58, 4.2.1.60, 4.2.1.61
   (R)-3-Hydroxyacyl-[acyl-carrier protein] <-> H2O + But-2-enoyl-[acyl-carrier protein]  (cytosol)
   Genes: MAHDIM_03190 or MAHDIM_04635

3. (3R)-3-Hydroxybutanoyl-[acyl-carrier-protein] hydro-lyase (rxn05330_c0), EC 4.2.1.59, 4.2.1.58, 4.2.1.60, 4.2.1.61
   D-3-Hydroxyhexanoyl-[acp] <-> H2O + (2E)-Hexenoyl-[acp]  (cytosol)
   Genes: MAHDIM_03190 or MAHDIM_04390 or MAHDIM_04635

4. Hexanoyl-[acyl-carrier protein]:oxoacyl- and enoyl-reducing and thioester-hydrolysing) (rxn05357_c0), EC 1.3.1.10, 1.3.1.104, 1.3.1.39
   H+ + NADPH + (2E)-Hexenoyl-[acp] -> NADP + Hexanoyl-ACP  (cytosol)
   Genes: MAHDIM_03195 or MAHDIM_04390

5. hexanoyl-[acyl-carrier protein]:malonyl-[acyl-carrier-protein] C-acyltransferase (decarboxylating) (rxn05350_c0), EC 2.3.1.180
   H+ + Hexanoyl-ACP + Malonyl-acyl-carrierprotein- -> CO2 + 3-oxooctanoyl-acp + ACP  (cytosol)
   Genes: MAHDIM_04390 or MAHDIM_04605 or MAHDIM_04625

6. (3R)-3-Hydroxypalmitoyl-[acyl-carrier-protein] hydro-lyase (rxn05332_c0), EC 4.2.1.59, 4.2.1.58, 4.2.1.60, 4.2.1.61
   R-3-hydroxypalmitoyl-acyl-carrierprotein- <-> H2O + (2E)-Hexadecenoyl-[acp]  (cytosol)
   Genes: MAHDIM_03190 or MAHDIM_04390 or MAHDIM_04635

7. trans hexadecenoyl-[acp] reductase (NADPH, B-specific) (rxn08393_c0), EC 1.3.1.10, 1.3.1.104, 1.3.1.39
   H+ + NADPH + (2E)-Hexadecenoyl-[acp] <-> NADP + Palmitoyl-ACP  (cytosol)
   Genes: MAHDIM_03195

8. 3-oxoacyl-[acyl-carrier-protein] synthase (n-C18:0) (rxn08001_c0), EC 2.3.1.179, 2.3.1.41
   H+ + Malonyl-acyl-carrierprotein- + Palmitoyl-ACP -> CO2 + ACP + 3-Oxooctadecanoyl-[acyl-carrier protein]  (cytosol)
   Genes: MAHDIM_04625

9. (3R)-3-Hydroxybutanoyl-[acyl-carrier-protein] hydro-lyase (rxn05333_c0), EC 4.2.1.59, 4.2.1.58, 4.2.1.60, 4.2.1.61
   (R)-3-Hydroxydecanoyl-[acyl-carrier protein] <-> H2O + (2E)-Decenoyl-[acp]  (cytosol)
   Genes: MAHDIM_03190 or MAHDIM_04390 or MAHDIM_04635

10. (3R)-3-Hydroxybutanoyl-[acyl-carrier-protein] hydro-lyase (rxn05334_c0), EC 4.2.1.59, 4.2.1.58, 4.2.1.60, 4.2.1.61
   (R)-3-Hydroxyoctanoyl-[acyl-carrier protein] -> H2O + (2E)-Octenoyl-[acp]  (cytosol)
   Genes: MAHDIM_03190 or MAHDIM_04390 or MAHDIM_04635

11. Octanoyl-[acyl-carrier protein]:malonyl-CoA C-acyltransferase(decarboxylating, oxoacyl- and enoyl-reducing and thioester-hydrolysing) (rxn05352_c0), EC 1.3.1.10, 1.3.1.104, 1.3.1.39
   H+ + NADPH + (2E)-Octenoyl-[acp] -> NADP + Octanoyl-ACP  (cytosol)
   Genes: MAHDIM_03195 or MAHDIM_04390

12. Octanoyl-[acyl-carrier protein]:malonyl-[acyl-carrier-protein] C-acyltransferase (decarboxylating) (rxn05343_c0), EC 2.3.1.180
   H+ + Octanoyl-ACP + Malonyl-acyl-carrierprotein- -> CO2 + 3-oxodecanoyl-acp + ACP  (cytosol)
   Genes: MAHDIM_04390 or MAHDIM_04605 or MAHDIM_04625

13. fatty-acyl-ACP hydrolase (rxn08438_c0), EC 3.1.2.14
   H2O + Octanoyl-ACP -> H+ + ACP + octanoate  (cytosol)

14. (3R)-3-Hydroxypalmitoyl-[acyl-carrier-protein] hydro-lyase (rxn05335_c0), EC 4.2.1.59, 4.2.1.58, 4.2.1.60, 4.2.1.61
   HMA <-> H2O + (2E)-Tetradecenoyl-[acp]  (cytosol)
   Genes: MAHDIM_03190 or MAHDIM_04390 or MAHDIM_04635

15. Tetradecanoyl-[acyl-carrier protein]:malonyl-[acyl-carrier-protein] C-acyltransferase (decarboxylating) (rxn05344_c0), EC 2.3.1.180
   H+ + Myristoyl-ACP + Malonyl-acyl-carrierprotein- -> CO2 + 3-oxohexadecanoyl-acp + ACP  (cytosol)
   Genes: MAHDIM_04390 or MAHDIM_04605 or MAHDIM_04625

16. butyryl-[acyl-carrier protein]:malonyl-[acyl-carrier-protein] C-acyltransferase (decarboxylating) (rxn05346_c0), EC 2.3.1.180
   H+ + Butyryl-ACP + Malonyl-acyl-carrierprotein- -> CO2 + 3-Oxohexanoyl-[acp] + ACP  (cytosol)
   Genes: MAHDIM_04390 or MAHDIM_04605 or MAHDIM_04625

17. Decanoyl-[acyl-carrier protein]:malonyl-[acyl-carrier-protein] C-acyltransferase (decarboxylating) (rxn05348_c0), EC 2.3.1.180
   H+ + Decanoyl-ACP + Malonyl-acyl-carrierprotein- -> CO2 + 3-oxododecanoyl-acp + ACP  (cytosol)
   Genes: MAHDIM_04390 or MAHDIM_04605 or MAHDIM_04625

18. Dodecanoyl-[acyl-carrier protein]: malonyl-CoA C-acyltransferase(decarboxylating, oxoacyl- and enoyl-reducing and thioester-hydrolysing) (rxn05355_c0), EC 1.3.1.10, 1.3.1.104, 1.3.1.39
   H+ + NADPH + (2E)-Dodecenoyl-[acp] -> NADP + Dodecanoyl-ACP  (cytosol)
   Genes: MAHDIM_03195 or MAHDIM_04390

19. dodecanoyl-[acyl-carrier-protein]:malonyl-[acyl-carrier-protein] C-acyltransferase (decarboxylating) (rxn05345_c0), EC 2.3.1.180
   H+ + Dodecanoyl-ACP + Malonyl-acyl-carrierprotein- -> CO2 + 3-oxotetradecanoyl-acp + ACP  (cytosol)
   Genes: MAHDIM_04390 or MAHDIM_04605 or MAHDIM_04625

20. Dodecanoyl-[acyl-carrier-protein] hydrolase (rxn06556_c0), EC 3.1.2.21
   H2O + Dodecanoyl-ACP -> H+ + ACP + ddca  (cytosol)
   Genes: MAHDIM_00285 or MAHDIM_04885 or MAHDIM_05000

21. Acyl-[acyl-carrier protein]:NADP+ oxidoreductase (A-specific) (rxn05995_c0), EC 1.3.1.10, 1.3.1.104, 1.3.1.39
   H+ + NADPH + trans-2,3-Dehydroacyl-[acyl-carrier protein] -> NADP + Acyl-[acyl-carrier protein]  (cytosol)
   Genes: MAHDIM_03195

22. (3R)-3-Hydroxypalmitoyl-[acyl-carrier protein] hydro-lyase (rxn06698_c0), EC 4.2.1.59, 4.2.1.58, 4.2.1.60, 4.2.1.61
   R-3-hydroxypalmitoyl-acyl-carrierprotein- <-> H2O + 2-Hexadecenoyl-[acyl-carrier protein]  (cytosol)
   Genes: MAHDIM_03190 or MAHDIM_04635

23. 3-hydroxyacyl-[acyl-carrier-protein] dehydratase (n-C12:1) (rxn07976_c0), EC 4.2.1.59, 4.2.1.58, 4.2.1.60, 4.2.1.61
   (R)-3-hydroxy-cis-dodec-5-enoyl-[acyl-carrier protein] -> H2O + trans-3-cis-5-dodecenoyl-[acyl-carrier protein]  (cytosol)
   Genes: MAHDIM_03190 or MAHDIM_04635

24. 3-hydroxyacyl-[acyl-carrier-protein] dehydratase (n-C14:1) (rxn07977_c0), EC 4.2.1.59, 4.2.1.58, 4.2.1.60, 4.2.1.61
   (R)-3-hydroxy-cis-myristol-7-eoyl-[acyl-carrier protein] -> H2O + trans-3-cis-7-myristoleoyl-[acyl-carrier protein]  (cytosol)
   Genes: MAHDIM_03190 or MAHDIM_04635

25. 3-hydroxyacyl-[acyl-carrier-protein] dehydratase (n-C16:1) (rxn07978_c0), EC 4.2.1.59, 4.2.1.58, 4.2.1.60, 4.2.1.61
   (R)-3-hydroxy-cis-palm-9-eoyl-[acyl-carrier protein] -> H2O + trans-3-cis-9-palmitoleoyl-[acyl-carrier protein]  (cytosol)
   Genes: MAHDIM_03190 or MAHDIM_04635

26. 3-hydroxyacyl-[acyl-carrier-protein] dehydratase (n-C18:0) (rxn07979_c0), EC 4.2.1.59, 4.2.1.58, 4.2.1.60, 4.2.1.61
   R-3-Hydroxyoctadecanoyl-acyl-carrierprotein- -> H2O + trans-octadec-2-enoyl-[acyl-carrier protein]  (cytosol)
   Genes: MAHDIM_03190 or MAHDIM_04635

27. 3-hydroxyacyl-[acyl-carrier-protein] dehydratase (n-C18:1) (rxn07980_c0), EC 4.2.1.59, 4.2.1.58, 4.2.1.60, 4.2.1.61
   (R)-3-hydroxy-cis-vacc-11-enoyl-[acyl-carrier protein] -> H2O + trans-3-cis-11-vacceoyl-[acyl-carrier protein]  (cytosol)
   Genes: MAHDIM_03190 or MAHDIM_04635

28. 3-oxoacyl-[acyl-carrier-protein] synthase (n-C12:1) (rxn07997_c0), EC 2.3.1.179, 2.3.1.41
   H+ + Malonyl-acyl-carrierprotein- + cis-dec-3-enoyl-[acyl-carrier protein] -> CO2 + ACP + 3-oxo-cis-dodec-5-enoyl-[acyl-carrier protein]  (cytosol)
   Genes: MAHDIM_04625

29. 3-oxoacyl-[acyl-carrier-protein] synthase (n-C14:1) (rxn07998_c0), EC 2.3.1.179, 2.3.1.41
   H+ + Malonyl-acyl-carrierprotein- + cis-dodec-5-enoyl-[acyl-carrier protein] -> CO2 + ACP + 3-oxo-cis-myristol-7-eoyl-[acyl-carrier protein]  (cytosol)
   Genes: MAHDIM_04625

30. 3-oxoacyl-[acyl-carrier-protein] synthase (n-C16:1) (rxn08000_c0), EC 2.3.1.179, 2.3.1.41
   H+ + Malonyl-acyl-carrierprotein- + Tetradecenoyl-ACP -> CO2 + ACP + 3-oxo-cis-palm-9-eoyl-[acyl-carrier protein]  (cytosol)
   Genes: MAHDIM_04625

31. 3-oxoacyl-[acyl-carrier-protein] synthase (n-C18:1) (rxn08002_c0), EC 2.3.1.179, 2.3.1.41
   H+ + Malonyl-acyl-carrierprotein- + Hexadecenoyl-ACP -> CO2 + ACP + 3-oxo-cis-vacc-11-enoyl-[acyl-carrier protein]  (cytosol)
   Genes: MAHDIM_04625

32. fatty-acyl-ACP hydrolase (rxn08433_c0), EC 3.1.2.14
   H2O + Decanoyl-ACP -> H+ + ACP + Decanoate  (cytosol)

33. fatty-acyl-ACP hydrolase (rxn08434_c0), EC 3.1.2.14
   H2O + Myristoyl-ACP -> H+ + ACP + Myristic acid  (cytosol)

34. fatty-acyl-ACP hydrolase (rxn09456_c0), EC 3.1.2.14
   H2O + Octadecanoyl-ACP -> H+ + ACP + ocdca  (cytosol)

35. b-ketoacyl synthetase (Iso-C14:0) (rxn13667_c0), EC 2.3.1.179, 2.3.1.41
   12 H+ + 8 NADPH + 4 Malonyl-acyl-carrierprotein- + Iso-C6:0 ACP -> 4 H2O + 4 CO2 + 8 NADP + 4 ACP + Iso-C14:0 ACP  (cytosol)
   Genes: MAHDIM_04625

36. b-ketoacyl synthetase (Iso-C15:0) (rxn13668_c0), EC 2.3.1.179, 2.3.1.41
   12 H+ + 8 NADPH + 4 Malonyl-acyl-carrierprotein- + Iso-C7:0 ACP -> 4 H2O + 4 CO2 + 8 NADP + 4 ACP + iso-C15:0 ACP  (cytosol)
   Genes: MAHDIM_04625

37. b-ketoacyl synthetase (C15:0) (rxn13669_c0), EC 2.3.1.179, 2.3.1.41
   15 H+ + 10 NADPH + 5 Malonyl-acyl-carrierprotein- + Fatty Acid (n-C5:0 ACP) -> 5 H2O + 5 CO2 + 10 NADP + 5 ACP + pentadecanoyl-ACP (n-C15:0ACP)  (cytosol)
   Genes: MAHDIM_04625

38. b-ketoacyl synthetase (Iso-C16:0) (rxn13671_c0), EC 2.3.1.179, 2.3.1.41
   15 H+ + 10 NADPH + 5 Malonyl-acyl-carrierprotein- + Iso-C6:0 ACP -> 5 H2O + 5 CO2 + 10 NADP + 5 ACP + Iso-C16:0 ACP  (cytosol)
   Genes: MAHDIM_04625

39. b-ketoacyl synthetase (C17:0) (rxn13673_c0), EC 2.3.1.179, 2.3.1.41
   18 H+ + 12 NADPH + 6 Malonyl-acyl-carrierprotein- + Fatty Acid (n-C5:0 ACP) -> 6 H2O + 6 CO2 + 12 NADP + 6 ACP + heptadecanoyl-ACP (n-C17:0ACP)  (cytosol)
   Genes: MAHDIM_04625

40. MALONYL-ACPDECARBOX-RXN (rxn27984_c0), EC 2.3.1.179, 2.3.1.41
   H+ + Malonyl-acyl-carrierprotein- -> CO2 + Acetyl-ACP  (cytosol)
   Genes: MAHDIM_04625

41. Acyl-[acyl-carrier-protein]:malonyl-[acyl-carrier-protein] C-acyltransferase (decarboxylating) (rxn05347_c0), EC 2.3.1.180
   H+ + Malonyl-acyl-carrierprotein- + Acetyl-ACP -> CO2 + Acetoacetyl-ACP + ACP  (cytosol)
   Genes: MAHDIM_04390 or MAHDIM_04605 or MAHDIM_04625

42. RXN-9548 (rxn34724_c0), EC 3.1.2.14
   H2O + Stearoyl-[acyl-carrier protein] -> H+ + ACP + ocdca  (cytosol)